Skeletal Muscle ['T1(81436)'] (ACabbia/tissueModels-distance): NAD Metabolism
Organism: an organism or community that the file does not name
9 reactions and 10 genes.
The model file names no subsystems; reactions are grouped by the subsystem or pathway that their identifiers have in BiGG, VMH, KEGG or MetaCyc, so a group may be only a fragment of its pathway.

1. purine-nucleoside phosphorylase (PNP), EC 2.4.2, 2.4.2.1
   phosphate + N-ribosylnicotinamide ⇌ H+ + nicotinamide + alpha-D-ribose 1-phosphate(2-)  (cytoplasm)
   Genes: HGNC:7892

2. Nicotinamide N-methyltransferase (NNMT), EC 2.1.1.1
   S-adenosyl-L-methionine + nicotinamide → 1-methylnicotinamide + S-adenosyl-L-homocysteine  (cytoplasm)
   Genes: HGNC:7861

3. nucleotide phosphatase (NP1), EC 2.4.2.1
   H+ + nicotinic acid + alpha-D-ribose 1-phosphate(2-) → D-ribosylnicotinate + phosphate  (cytoplasm)
   Genes: HGNC:7892

4. Nicotinate D-ribonucleotide synthase (ATP) (NICRNS), EC 2.7.1.173
   ATP(4-) + D-ribosylnicotinate → ADP(3-) + H+ + nicotinate D-ribonucleotide(2-)  (cytoplasm)

5. Nicotinate D-ribonucleotide phosphohydrolase (NT5C), EC 3.1.3.-, 3.1.3.5
   H2O + nicotinate D-ribonucleotide(2-) → D-ribosylnicotinate + phosphate  (cytoplasm)
   Genes: HGNC:17144 or HGNC:17818 or HGNC:17820 or HGNC:8021 or HGNC:8022

6. Nicotinate D-ribonucleotide:pyrophosphate phosphoribosyltransferase Nicotinate and nicotinamide metabolism EC:2.4.2.11 (r0391)
   nicotinate D-ribonucleotide(2-) + diphosphate(3-) ⇌ H+ + nicotinic acid + 5-O-phosphonato-alpha-D-ribofuranosyl diphosphate(5-)  (cytoplasm)
   Genes: HGNC:30450 or HGNC:9755

7. Nicotinamide-D-ribonucleotide amidohydrolase Nicotinate and nicotinamide metabolism EC:3.5.1.42 (r0527)
   H2O + NMN(-) ⇌ ammonium + nicotinate D-ribonucleotide(2-)  (cytoplasm)

8. Deamino-NAD+ nucleotidohydrolase Nicotinate and nicotinamide metabolism EC:3.6.1.9 (r0584)
   deamido-NAD(+) + H2O ⇌ AMP(2-) + 2 H+ + nicotinate D-ribonucleotide(2-)  (cytoplasm)

9. NAD(P) transhydrogenase (THD1m), EC 1.6.1.2, 1.6.1.5
   H+ [cytoplasm] + NADH(2-) [mitochondrion] + NADP(3-) [mitochondrion] → H+ [mitochondrion] + NAD(1-) [mitochondrion] + NADPH(4-) [mitochondrion]
   Genes: HGNC:7863

Genes: HGNC:7861, HGNC:7892, HGNC:17144, HGNC:17818, HGNC:17820, HGNC:8021, HGNC:8022, HGNC:30450, HGNC:9755, HGNC:7863